SRR9220281.asm1 (Gibbons-Lab/2021_microbiome_course_data): Butanoate metabolism
Organism: an organism or community that the file does not name
12 reactions and 10 genes.
The model file names no subsystems; reactions are grouped by the subsystem or pathway that their identifiers have in BiGG, VMH, KEGG or MetaCyc, so a group may be only a fragment of its pathway.

1. AAAN
   Acetaldehyde + Acetyl-CoA + H+ + NADH <-> S-acetoin + CoA + NAD+  (cytosol)
   Genes: k141_66_19

2. ACTD_1
   Diacetyl + NADH + H+ -> R Acetoin + NAD+  (cytosol)
   Genes: k141_75_109

3. R R  butanediol dehydrogenase, EC 1.1.1.4
   R R 2 3 Butanediol + NAD+ <-> R Acetoin + H+ + NADH  (cytosol)
   Genes: k141_1_126

4. Alcohol dehydrogenase (butanol) NADP depnedent, EC 1.1.1.-, 1.1.1.1, 1.1.1.188, 1.1.1.2, 1.1.1.21
   Butanol + NADP+ -> Butanal + H+ + NADPH  (cytosol)
   Genes: k141_13_51

5. Butanol synthase, EC 1.1.1.-
   Butanal + H+ + NADH <-> 1-Butanol + NAD+  (cytosol)
   Genes: k141_13_51 or k141_15_58 or k141_2_40 or k141_65_161

6. Butanol synthase (NADPH), EC 1.1.1.-, 1.1.1.1, 1.1.1.188, 1.1.1.2, 1.1.1.21
   Butanal + H+ + NADPH -> 1-Butanol + NADP+  (cytosol)
   Genes: k141_2_40 or k141_72_7

7. 3-HYDROXYBUTYRATE-DEHYDROGENASE-RXN, EC 1.1.1.30
   (R)-3-Hydroxybutanoate + NAD+ <-> Acetoacetate + H+ + NADH  (cytosol)
   Genes: k141_65_161

8. BNOCA
   Butanoyl-CoA + H+ + NADPH -> Butanal + CoA + NADP+  (cytosol)
   Genes: k141_2_40

9. Butyryl-coA reductase (NADH), EC 1.2.1.10, 1.2.1.57, 1.2.1.87
   Butanoyl-CoA + H+ + NADH -> Butanal + CoA + NAD+  (cytosol)
   Genes: k141_2_40

10. HCO3 equilibration reaction, EC 4.2.1.1
   CO2 + H2O <-> H+ + Bicarbonate  (cytosol)
   Genes: k141_7_57 (can also be spontaneous)

11. Phosphate butyryltransferase, EC 2.3.1.19
   Butanoyl-CoA + Phosphate <-> Butanoyl phosphate + CoA  (cytosol)
   Genes: k141_74_7

12. SAOR
   Diacetyl + NADH + H+ -> S-acetoin + NAD+  (cytosol)
   Genes: k141_75_109

Genes: k141_66_19, k141_75_109, k141_13_51, k141_65_161, k141_2_40, k141_1_126, k141_15_58, k141_72_7, k141_7_57, k141_74_7